Purine catabolism in Escherichia coli O111 H8 str CVM9574
Subsystem of AGORA2 Escherichia coli O111 H8 str CVM9574, a genome-scale metabolic model of Escherichia coli O111 H8 str CVM9574, version 2.01. It holds 14 reactions and 15 genes.

1. 5aizc decarboxylase, EC 4.1.1.21
   5-amino-1-(5-phospho-D-ribosyl)imidazole-4-carboxylate + H+ → 5-amino-1-(5-phospho-D-ribosyl)imidazole + CO2  (cytosol)
   Genes: (BC92_RS05870 and BC92_RS05875) or BC92_RS05875 or BC92_RS05870

2. Adenosine Deaminase, EC 3.5.4.4
   Adenosine + H2O + H+ → Inosine + Ammonium  (cytosol)
   Genes: BC92_RS15500

3. Purine-Nucleoside Phosphorylase (Inosine), EC 2.4.2.1, 2.4.2.15
   Inosine + phosphate ⇌ Hypoxanthine + alpha-D-Ribose 1-phosphate  (cytosol)
   Genes: BC92_RS03345 or BC92_RS07935

4. Purine-Nucleoside Phosphorylase (Deoxyinosine), EC 2.4.2.1, 2.4.2.4
   Deoxyinosine + phosphate ⇌ 2-Deoxy-D-ribose 1-phosphate + Hypoxanthine  (cytosol)
   Genes: BC92_RS03345 or BC92_RS07935

5. Purine-Nucleoside Phosphorylase (Deoxyadenosine), EC 2.4.2.1
   2-deoxyadenosine + phosphate ⇌ 2-Deoxy-D-ribose 1-phosphate + Adenine  (cytosol)
   Genes: BC92_RS03345 or BC92_RS07935

6. Purine-Nucleoside Phosphorylase (Deoxyguanosine), EC 2.4.2.1, 2.4.2.4
   Deoxyguanosine + phosphate ⇌ 2-Deoxy-D-ribose 1-phosphate + Guanine  (cytosol)
   Genes: BC92_RS03345 or BC92_RS07935

7. Guanine Deaminase, EC 3.5.4.3
   Guanine + H2O + H+ → Ammonium + Xanthine  (cytosol)
   Genes: BC92_RS25990

8. Xanthine phosphoribosyltransferase, reversible, EC 2.4.2.22, 2.4.2.8
   Diphosphate + Xanthosine 5-phosphate ⇌ 5-Phospho-alpha-D-ribose 1-diphosphate + Xanthine  (cytosol)
   Genes: BC92_RS23220 or BC92_RS01245

9. Xanthine:NAD+ Oxidoreductase, EC 1.17.1.4
   H2O + NAD+ + Xanthine → H+ + NADH + Urate  (cytosol)
   Genes: BC92_RS25910 and BC92_RS25905 and BC92_RS25915

10. Purine-Nucleoside Phosphorylase (Guanosine), EC 2.4.2.1, 2.4.2.15
   Guanosine + phosphate ⇌ Guanine + alpha-D-Ribose 1-phosphate  (cytosol)
   Genes: BC92_RS03345 or BC92_RS07935

11. adenosine hydrolase, EC 3.2.2.8
   Adenosine + H2O → Adenine + D-ribose  (cytosol)
   Genes: BC92_RS13040 or BC92_RS05200

12. allantoinase, EC 3.5.2.5
   Allantoin + H2O → allantoate + H+  (cytosol)
   Genes: BC92_RS05925

13. ureidoglycolate dehydrogenase, EC 1.1.1.154
   NAD+ + (-)-Ureidoglycolate → H+ + NADH + Oxalureate  (cytosol)
   Genes: BC92_RS05900

14. (S)-urdglyc[c]:nad[c]P+ oxidoreductase, EC 1.1.1.154
   NADP+ + (-)-Ureidoglycolate ⇌ H+ + NADPH + Oxalureate  (cytosol)
   Genes: BC92_RS05900